AGORA2 Escherichia coli KTE224: Sphingolipid metabolism
Organism: Escherichia coli KTE224
13 reactions and 7 genes.

1. N-Acetyl-D-galactosaminyl-(N-acetylneuraminyl)-D-galactosyl-D-glucosylceramide Hydrolase
   N-Acetyl-D-galactosaminyl-1,4-beta-N-acetylneuraminyl-2,3-alpha-D- galactosyl-1,4-beta-D-glucosylceramide + H2O <=> N-acetylneuraminate + GA2  (cytosol)
   Genes: WP_000871488.1

2. (N-Acetylneuraminyl)-D-galactosyl-D-glucosylceramide hydrolase
   beta-D-Galactosyl-1,4-beta-D-glucosylceramide + N-acetylneuraminate <=> alpha-N-acetylneuraminosyl-(2->3)-beta-D-galactosyl-(1->4)-beta-D-glucosylceramide(1-) + H2O  (cytosol)
   Genes: WP_000871488.1

3. beta-D-Galactosyl-1,4-beta-D-glucosylceramide galactohydrolase
   beta-D-Galactosyl-1,4-beta-D-glucosylceramide + H2O <=> D-Galactose + D-glucosyl-N-acylsphingosine  (cytosol)
   Genes: A17M_RS18295

4. beta-D-Galactosyl-1,4-beta-D-glucosylceramide galactohydrolase
   beta-D-Galactosyl-1,4-beta-D-glucosylceramide + H2O <=> beta D-Galactose + D-glucosyl-N-acylsphingosine  (cytosol)
   Genes: A17M_RS18295

5. Phosphatidate Phosphatase, EC 3.1.3.4
   ceramide 1-phosphate(2-) + H2O => N-acylsphingosine + phosphate  (cytosol)
   Genes: WP_001350296.1

6. Sphingomyelin Synthase (Homo Sapiens)
   N-acylsphingosine + Phosphatidylcholine => diglyceride + sphingomyelin betaine  (cytosol)
   Genes: WP_000461633.1
   MetaNetX MNXR104453

7. Sphingomyelin Phosphodiesterase, EC 3.1.4.12
   H2O + sphingomyelin betaine => choline phosphate(1-) + N-acylsphingosine + H+  (cytosol)
   Genes: A17M_RS20525

8. S-Adenosyl-L-Methionine:Phosphodimethylethanolamine N-Methyltransferase, EC 2.1.1.103
   Phosphodimethylethanolamine + S-Adenosyl-L-methionine <=> S-Adenosyl-L-homocysteine + choline phosphate(1-)  (cytosol)
   Genes: WP_000139093.1
   KEGG R06869; MetaNetX MNXR105386

9. S-Adenosyl-L-Methionine:Methylethanolamine Phosphate N-Methyltransferase, EC 2.1.1.103
   N-methylethanolaminium phosphate(1-) + S-Adenosyl-L-methionine <=> Phosphodimethylethanolamine + S-Adenosyl-L-homocysteine + 2 H+  (cytosol)
   Genes: WP_000139093.1
   KEGG R06868; MetaNetX MNXR105385

10. Phosphatidate Phosphatase, EC 3.1.3.4
   H2O + sphingosine 1-phosphate(1-) => phosphate + sphingosine(1+)  (cytosol)
   Genes: WP_001350296.1

11. Sialidase, Cytosol (Neu2)
   N-acetylneuraminosyl-D-galactosyl-N-acetyl-D-galactosaminyl-(N-acetylneuraminosyl)-D-galactosyl-D-glucosylceramide dianion + H2O => N-acetylneuraminate + ganglioside GM1  (cytosol)
   Genes: WP_000871488.1

12. Serine C-Palmitoyltransferase, EC 2.3.1.50
   H+ + Palmitoyl-CoA (n-C16:0CoA) + L-serine => (2S)-1-hydroxy-3-oxooctadecan-2-aminium + CO2 + CoA  (cytosol)
   Genes: WP_000184858.1
   KEGG R01281; MetaNetX MNXR104347

13. 3-Sn-Phosphatidate Phosphohydrolase Sphingolipid Metabolism, EC 3.1.3.4
   H2O + (2S,3R)-2-azaniumyl-3-hydroxyoctadecyl phosphate => phosphate + sphinganine(1+)  (cytosol)
   Genes: WP_001350296.1